# Cardiolipin Biosynthesis CL(20:2(11Z,14Z)/20:2(11Z,14Z)/22:5(7Z,10Z,13Z,16Z,19Z)/22:5(4Z,7Z,10Z,13Z,16Z)) (SMP0329758)

Organism: Mus musculus
Category: Metabolite Pathway / Metabolic

## Description
Cardiolipin (CL) is an important component of the inner mitochondrial membrane where it constitutes about 20% of the total lipid composition. It is essential for the optimal function of numerous enzymes that are involved in mitochondrial energy metabolism (Wikipedia). Cardiolipin biosynthesis occurs mainly in the mitochondria, but there also exists an alternative synthesis route for CDP-diacylglycerol that takes place in the endoplasmic reticulum. This second route may supplement this pathway. All membrane-localized enzymes are coloured dark green in the image. First, dihydroxyacetone phosphate (or glycerone phosphate) from glycolysis is used by the cytosolic enzyme glycerol-3-phosphate dehydrogenase [NAD(+)] to synthesize sn-glycerol 3-phosphate. Second, the mitochondrial outer membrane enzyme glycerol-3-phosphate acyltransferase esterifies an acyl-group to the sn-1 position of sn-glycerol 3-phosphate to form 1-acyl-sn-glycerol 3-phosphate (lysophosphatidic acid or LPA). Third, the enzyme 1-acyl-sn-glycerol-3-phosphate acyltransferase converts LPA into phosphatidic acid (PA or 1,2-diacyl-sn-glycerol 3-phosphate) by esterifying an acyl-group to the sn-2 position of the glycerol backbone. PA is then transferred to the inner mitochondrial membrane to continue cardiolipin synthesis. Fourth, magnesium-dependent phosphatidate cytidylyltransferase catalyzes the conversion of PA into CDP-diacylglycerol. Fifth, CDP-diacylglycerol--glycerol-3-phosphate 3-phosphatidyltransferase synthesizes phosphatidylglycerophosphate (PGP). Sixth, phosphatidylglycerophosphatase and protein-tyrosine phosphatase dephosphorylates PGP to form phosphatidylglycerol (PG). Last, cardiolipin synthase catalyzes the synthesis of cardiolipin by transferring a phosphatidyl group from a second CDP-diacylglycerol to PG. It requires a divalent metal cation cofactor.

## Reactions among these elements
1. Dihydroxyacetone phosphate + NADH => Glycerol 3-phosphate + NAD; enzyme: Glycerol-3-phosphate dehydrogenase [NAD(+)], cytoplasmic (Gpd1)
2. Eicosadienoyl-CoA + Glycerol 3-phosphate => Coenzyme A + LysoPA(20:2(11Z,14Z)/0:0); enzyme: Glycerol-3-phosphate acyltransferase (Gpam)
3. LysoPA(20:2(11Z,14Z)/0:0) + Eicosadienoyl-CoA => Coenzyme A + PA(20:2(11Z,14Z)/20:2(11Z,14Z)); enzyme: 1-Acyl-sn-glycerol-3-phosphate acyltransferase epsilon

## Proteins
Glycerol-3-phosphate dehydrogenase [NAD(+)], cytoplasmic (Gpd1, P13707); Glycerol-3-phosphate dehydrogenase [NAD(+)], cytoplasmic (Gpd1, Q5DTS5); 1-Acyl-sn-glycerol-3-phosphate acyltransferase epsilon (Agpat5, Q9D1E8); 1-acyl-sn-glycerol-3-phosphate acyltransferase epsilon (Agpat5, Q8CGN6); Phosphatidate cytidylyltransferase 2 (Cds2, Q99L43); Phosphatidate cytidylyltransferase 2 (Cds2, Q6NSU1); CDP-diacylglycerol--glycerol-3-phosphate 3-phosphatidyltransferase, mitochondrial (Pgs1, Q8BHF7); CDP-diacylglycerol--glycerol-3-phosphate 3-phosphatidyltransferase, mitochondrial (Pgs1, Q8R4R7); Phosphatidylglycerophosphatase and protein-tyrosine phosphatase 1 (Ptpmt1, Q66GT5); Phosphatidylglycerophosphatase and protein-tyrosine phosphatase 1 (Ptpmt1, Q9D622); Glycerol-3-phosphate acyltransferase; Cardiolipin synthase

## Genes in the diagram
Gpam, Crls1

## Metabolites
CDP-DG(22:5(7Z,10Z,13Z,16Z,19Z)/22:5(4Z,7Z,10Z,13Z,16Z)); Coenzyme A; Cytidine monophosphate; Cytidine triphosphate; Dihydroxyacetone phosphate; Eicosadienoyl-CoA; Glycerol 3-phosphate; Hydrogen Ion; LysoPA(20:2(11Z,14Z)/0:0); NAD; NADH; PA(20:2(11Z,14Z)/20:2(11Z,14Z)); PG(16:0/16:0); Phosphate; Pyrophosphate; Water

## References
PMID 3027100, PMID 3755721, PMID 3015943, PMID 1721057, PMID 16682971, PMID 16141072